One subsystem of Gut microbiome atlas model msp_0506, a genome-scale metabolic model of Dorea formicigenerans (metagenomic species pangenome msp_0506): 46 reactions.
The model file names no subsystems; reactions are grouped by the subsystem or pathway that their identifiers have in BiGG, VMH, KEGG or MetaCyc, so a group may be only a fragment of its pathway.

1. Cytidine-5'-monophosphate phosphoribo(deoxyribo)hydrolase, EC 3.2.2.10
   H2O + CMP <=> ribose-5-phosphate + Cytosine  (cytosol)

2. Cytidine-5'-monophosphate phosphohydrolase, EC 3.1.3.5, 3.1.3.5
   H2O + CMP => Phosphate + H+ + Cytidine  (cytosol)

3. ATP:cytidine 5'-phosphotransferase, EC 2.7.1.48
   ATP + Cytidine => ADP + CMP  (cytosol)

4. UTP:cytidine 5'-phosphotransferase, EC 2.7.1.48
   UTP + Cytidine => UDP + CMP  (cytosol)

5. GTP:cytidine 5'-phosphotransferase, EC 2.7.1.48
   GTP + Cytidine => GDP + CMP  (cytosol)

6. ITP:cytidine 5'-phosphotransferase, EC 2.7.1.48
   ITP + Cytidine => CMP + IDP  (cytosol)

7. Cytidine aminohydrolase, EC 3.5.4.5
   H2O + H+ + Cytidine => NH3 + Uridine  (cytosol)

8. ATP:uridine 5'-phosphotransferase, EC 2.7.1.48
   ATP + Uridine => ADP + UMP  (cytosol)

9. ATP:nucleoside-phosphate phosphotransferase, EC 2.7.4.4, 2.7.4.14, 2.7.4.22, 2.7.4.-
   ATP + UMP <=> ADP + UDP  (cytosol)

10. Uridine 5'-monophosphate phosphohydrolase, EC 3.1.3.5, 3.1.3.5
   H2O + UMP => Phosphate + H+ + Uridine  (cytosol)

11. UTP:uridine 5'-phosphotransferase, EC 2.7.1.48
   UTP + Uridine => UDP + UMP  (cytosol)

12. Orotidine-5'-phosphate carboxy-lyase, EC 4.1.1.23
   H+ + Orotidylic acid <=> CO2 + UMP  (cytosol)

13. GTP:uridine 5'-phosphotransferase, EC 2.7.1.48
   GTP + Uridine => GDP + UMP  (cytosol)

14. ITP:uridine 5'-phosphotransferase, EC 2.7.1.48
   ITP + Uridine => IDP + UMP  (cytosol)

15. Uridine ribohydrolase, EC 3.2.2.3, 3.2.2.8
   H2O + Uridine <=> Uracil + D-Ribose  (cytosol)

16. UMP:pyrophosphate phosphoribosyltransferase, EC 2.4.2.9
   Uracil + PRPP => PPi + UMP  (cytosol)

17. Uridine:orthophosphate ribosyltransferase, EC 2.4.2.2, 2.4.2.3
   Phosphate + H+ + Uridine <=> Uracil + Ribose 1-phosphate  (cytosol)

18. deoxyuridine:orthophosphate 2-deoxy-D-ribosyltransferase, EC 2.4.2.1, 2.4.2.4, 2.4.2.23, 2.4.2.2
   Phosphate + H+ + Deoxyuridine <=> Uracil + deoxyribose-1-phosphate  (cytosol)

19. dGTP:uridine 5'-phosphotransferase, EC 2.7.1.48
   dGTP + Uridine => UMP + dGDP  (cytosol)

20. dUTP:uridine 5'-phosphotransferase, EC 2.7.1.48
   Uridine + dUTP => UMP + dUDP  (cytosol)

21. dGTP:cytidine 5'-phosphotransferase, EC 2.7.1.48
   dGTP + Cytidine => CMP + dGDP  (cytosol)

22. dUTP:cytidine 5'-phosphotransferase, EC 2.7.1.48
   dUTP + Cytidine => CMP + dUDP  (cytosol)

23. ATP:CMP phosphotransferase, EC 2.7.4.14
   ATP + CMP <=> ADP + CDP  (cytosol)

24. Carbon-dioxide:L-glutamine amido-ligase (ADP-forming,, EC 6.3.5.5
   H2O + 2 ATP + L-Glutamine + H2CO3 => 2 ADP + Phosphate + L-Glutamate + H+ + Carbamoylphosphate  (cytosol)

25. Carbamoyl-phosphate:L-aspartate carbamoyltransferase, EC 2.1.3.2
   L-Aspartate + Carbamoylphosphate => Phosphate + 2 H+ + N-Carbamoyl-L-aspartate  (cytosol)

26. (S)-Dihydroorotate amidohydrolase, EC 3.5.2.3
   H2O + S-Dihydroorotate <=> H+ + N-Carbamoyl-L-aspartate  (cytosol)

27. P1,P4-Bis(5'-nucleosyl)-tetraphosphate nucleotidohydrolase, EC 3.6.1.17
   H2O + UppppU => UTP + UMP  (cytosol)

28. UTP:ammonia ligase(ADP-forming), EC 6.3.4.2
   ATP + NH3 + UTP <=> ADP + Phosphate + CTP + 2 H+  (cytosol)

29. UTP:ammonia ligase(ADP-forming), EC 6.3.4.2
   H2O + ATP + L-Glutamine + UTP => ADP + Phosphate + L-Glutamate + CTP + 2 H+  (cytosol)

30. Ribonucleotide reductase: UTP, EC 1.17.4.2
   UTP + trdrd => H2O + dUTP + trdox  (cytosol)

31. dUTP nucleotidohydrolase, EC 3.6.1.19, 3.6.1.23
   H2O + dUTP => PPi + dUMP  (cytosol)

32. 5'-nucleotidase (dUMP), EC 3.1.3.5, 3.1.3.5
   H2O + dUMP => Phosphate + H+ + Deoxyuridine  (cytosol)

33. ATP:deoxyuridine 5'-phosphotransferase, EC 2.7.1.21
   ATP + Deoxyuridine => ADP + dUMP  (cytosol)

34. (S)-Dihydroorotate:(acceptor) oxidoreductase, EC 1.3.1.14, 1.3.99.11, 1.3.3.2
   NADH + H+ + Orotate => NAD + S-Dihydroorotate  (cytosol)

35. Orotidine-5'-phosphate:pyrophosphate phosphoribosyltransferase, EC 2.4.2.10
   PRPP + Orotate => PPi + Orotidylic acid  (cytosol)

36. ATP:dTMP phosphotransferase, EC 2.7.4.12, 2.7.4.9
   ATP + dTMP <=> ADP + dTDP  (cytosol)

37. 5,6-Dihydrouracil amidohydrolase, EC 3.5.2.2
   H2O + Hydrouracil => H+ + 3-Ureidopropanoate  (cytosol)

38. N-Carbamoyl-beta-alanine amidohydrolase, EC 3.5.1.6
   H2O + 2 H+ + 3-Ureidopropanoate => CO2 + NH3 + beta-Alanine  (cytosol)

39. Deoxycytidine aminohydrolase, EC 3.5.4.14, 3.5.4.5
   H2O + H+ + Deoxycytidine => NH3 + Deoxyuridine  (cytosol)

40. 5,6-Dihydrothymine amidohydrolase, EC 3.5.2.2
   H2O + Dihydrothymine => H+ + 3-Ureidoisobutyrate  (cytosol)

41. 3-Ureidoisobutyrate amidohydrolase, EC 3.5.1.6
   H2O + 2 H+ + 3-Ureidoisobutyrate => CO2 + NH3 + 3-Aminoisobutanoate  (cytosol)

42. 2',3'-Cyclic UMP 3'-nucleotidohydrolase, EC 3.1.4.16
   H2O + 2',3'-Cyclic UMP => 3'-UMP  (cytosol)

43. Uridine 3'-monophosphate phosphohydrolase, EC 3.1.3.6
   H2O + 3'-UMP => Phosphate + H+ + Uridine  (cytosol)

44. 2',3'-Cyclic CMP 3'-nucleotidohydrolase, EC 3.1.4.16
   H2O + 2',3'-Cyclic CMP => 3'-CMP  (cytosol)

45. Cytidine 3'-phosphate phosphohydrolase, EC 3.1.3.6
   H2O + 3'-CMP => Phosphate + H+ + Cytidine  (cytosol)

46. TRDR, EC 1.6.4.5, 1.8.1.9
   NADP + trdrd => NADPH + H+ + trdox  (cytosol)

Subsystem: Pyrimidine metabolism